One subsystem of AGORA2 Bacteroides stercoris ATCC 43183, a genome-scale metabolic model of Bacteroides stercoris ATCC 43183, version 2.01: 4 reactions and 6 genes.

reaction | equation | compartment | EC | gene rule | PMID
Oxaloacetate Decarboxylase | proton + Oxaloacetate -> Carbon dioxide + Pyruvate | cytosol | 1.1.1.38, 1.1.1.40, 4.1.1.-, 4.1.1.3 | (449673.7.peg.1423 and 449673.7.peg.1424 and 449673.7.peg.1425) or 449673.7.peg.211 | -
ATP:(R)-Glycerate 3-Phosphotransferase Ec:2.7.1.31 | ATP + D-glycerate -> 3-Phospho-D-glycerate + ADP + proton | cytosol | 2.7.1.31 | 449673.7.peg.980 | -
Isocitrate:NADP+ Oxidoreductase (Decarboxylating) Ec:1.1.1.42 | Isocitrate + Nicotinamide adenine dinucleotide phosphate <-> oxalatosuccinate(3-) + proton + Nicotinamide adenine dinucleotide phosphate - reduced | cytosol | 1.1.1.42 | 449673.7.peg.2777 | -
Oxalosuccinate:NADP+ Oxidoreductase (Decarboxylating) Ec:1.1.1.42 | oxalatosuccinate(3-) + proton -> 2-Oxoglutarate + Carbon dioxide | cytosol | 1.1.1.42 | 449673.7.peg.2777 | -

Genes: 449673.7.peg.1423, 449673.7.peg.1424, 449673.7.peg.1425, 449673.7.peg.211, 449673.7.peg.2777, 449673.7.peg.980

Subsystem: Unassigned